A KEGG organism pathway
Organism: Rhizobium sp. BT03 (Prokaryotes > Bacteria > Alphaproteobacteria > Rhizobium)
The steps and any description are KEGG's general ones. This genome's genes are matched to them by orthology.
Only part of this genome's gene assignments is listed here.

[Genes]
- secA (QMO80_003087): preprotein translocase subunit SecA [K03070; EC 7.4.2.8]
- secB (QMO80_002635): preprotein translocase subunit SecB [K03071]
- secE (QMO80_000913): preprotein translocase subunit SecE [K03073]
- secG (QMO80_000383): preprotein translocase subunit SecG [K03075]
- secY (QMO80_000879): preprotein translocase subunit SecY [K03076]
- ffh (QMO80_002838): signal recognition particle subunit SRP54 [K03106; EC 3.6.5.4]
- ftsY (QMO80_002842): fused signal recognition particle receptor [K03110]
- tatB (QMO80_000735): sec-independent protein translocase protein TatB [K03117]
- tatC (QMO80_000734): sec-independent protein translocase protein TatC [K03118]
- virB10 (QMO80_005886): type IV secretion system protein VirB10 [K03195]
- virB11 (QMO80_005887): type IV secretion system protein VirB11 [K03196; EC 7.4.2.8]
- virB5 (QMO80_005880): type IV secretion system protein VirB5 [K03200]
- virB9 (QMO80_005885): type IV secretion system protein VirB9 [K03204]
- traG (QMO80_005899): type IV secretion system protein VirD4 [K03205; EC 7.4.2.8]
- traG (QMO80_006539): type IV secretion system protein VirD4 [K03205; EC 7.4.2.8]
- yajC (QMO80_000728): preprotein translocase subunit YajC [K03210]
- yidC (QMO80_002134): YidC/Oxa1 family membrane protein insertase [K03217]
- sctJ (QMO80_005791): type III secretion protein J [K03222]
- sctJ (QMO80_006316): type III secretion protein J [K03222]
- sctL (QMO80_005793): type III secretion protein L [K03223]
- sctL (QMO80_006314): type III secretion protein L [K03223]
- sctR (QMO80_005796): type III secretion protein R [K03226]
- sctR (QMO80_006311): type III secretion protein R [K03226]
- QMO80_006451: peptidase domain-containing ABC transporter [K11004]
- tssM (QMO80_004947): type VI secretion system protein ImpL [K11891]
- tssM (QMO80_005511): type VI secretion system protein ImpL [K11891]
- tssL (QMO80_004948): type VI secretion system protein ImpK [K11892]
- icmH (QMO80_005510): type VI secretion system protein ImpK [K11892]
- vgrG (QMO80_004377): type VI secretion system secreted protein VgrG [K11904]
- vgrG (QMO80_004962): type VI secretion system secreted protein VgrG [K11904]
- vgrG (QMO80_005497): type VI secretion system secreted protein VgrG [K11904]
- tssH (QMO80_004959): type VI secretion system protein VasG [K11907]
- secDF (QMO80_000727): SecD/SecF fusion protein [K12257]
- secD (QMO80_001931): SecD/SecF fusion protein [K12257]

This pathway is Bacterial secretion system - Rhizobium sp. BT03.
KEGG pathway rhiz03070
Class: Environmental Information Processing > Membrane transport
